completeGapfilledEcoliModel (Tjmoutinho/CANYUNs): Murein Biosynthesis
Organism: an organism or community that the file does not name
12 reactions and 11 genes.
The model file names no subsystems; reactions are grouped by the subsystem or pathway that their identifiers have in BiGG, VMH, KEGG or MetaCyc, so a group may be only a fragment of its pathway.

1. Murein D,D-carboxypeptidase (murein5p3p) (periplasm) (MDDCP5pp), EC 3.4.16.4
   H2O + Two linked disacharide pentapeptide and tripeptide murein units (uncrosslinked, middle of chain) => D-Alanine + Two linked disacharide tetrapeptide and tripeptide murein units (uncrosslinked, middle of chain)  (periplasm)
   Genes: fig_511145_12_peg_2087_b2010_VBIEscCol129921_2087_ or fig_511145_12_peg_3275_b3182_VBIEscCol129921_3275_ or fig_511145_12_peg_662_b0632_VBIEscCol129921_0662_ or fig_511145_12_peg_866_b0839_VBIEscCol129921_0866_

2. Murein L,D-carboxypeptidase (murein4p3p) (periplasm) (MLDCP2Bpp), EC 3.4.17.13
   H2O + Two linked disacharide tetrapeptide and tripeptide murein units (uncrosslinked, middle of chain) => D-Alanine + Two linked disacharide tripeptide murein units (uncrosslinked, middle of chain)  (periplasm)

3. Murein polymerizing transglycosylase (MPTG)
   2 Undecaprenyl-diphospho-N-acetylmuramoyl-(N-acetylglucosamine)-L-ala-D-glu-meso-2,6-diaminopimeloyl-D-ala-D-ala [cytosol] => 2 H+ [cytosol] + Two linked disacharide pentapeptide murein units (uncrosslinked, middle of chain) [periplasm] + 2 Undecaprenyl diphosphate [cytosol]
   Genes: fig_511145_12_peg_1111_b1069_VBIEscCol129921_1111_ or fig_511145_12_peg_154_b0149_VBIEscCol129921_0154_ or fig_511145_12_peg_2618_b2519_VBIEscCol129921_2618_ or fig_511145_12_peg_3302_b3208_VBIEscCol129921_3302_ or fig_511145_12_peg_3489_b3396_VBIEscCol129921_3489_ or (fig_511145_12_peg_1111_b1069_VBIEscCol129921_1111_ and fig_511145_12_peg_154_b0149_VBIEscCol129921_0154_) or (fig_511145_12_peg_1111_b1069_VBIEscCol129921_1111_ and fig_511145_12_peg_2618_b2519_VBIEscCol129921_2618_) or (fig_511145_12_peg_1111_b1069_VBIEscCol129921_1111_ and fig_511145_12_peg_3489_b3396_VBIEscCol129921_3489_)

4. Murein crosslinking transpeptidase 1A:(A2pm->D-ala) (periplasm) (MCTP1App)
   Two linked disacharide pentapeptide murein units (uncrosslinked, middle of chain) => D-Alanine + Two disacharide linked murein units, pentapeptide crosslinked tetrapeptide (A2pm->D-ala) (middle of chain)  (periplasm)
   Genes: fig_511145_12_peg_154_b0149_VBIEscCol129921_0154_ or fig_511145_12_peg_3489_b3396_VBIEscCol129921_3489_ or fig_511145_12_peg_666_b0635_VBIEscCol129921_0666_ or fig_511145_12_peg_88_b0084_VBIEscCol129921_0088_

5. Murein D,D-carboxypeptidase (murein5px4p) (periplasm) (MDDCP1pp), EC 3.4.16.4
   H2O + Two disacharide linked murein units, pentapeptide crosslinked tetrapeptide (A2pm->D-ala) (middle of chain) => D-Alanine + Two disacharide linked murein units, tetrapeptide corsslinked tetrapeptide (A2pm->D-ala) (middle of chain)  (periplasm)
   Genes: fig_511145_12_peg_2087_b2010_VBIEscCol129921_2087_ or fig_511145_12_peg_3275_b3182_VBIEscCol129921_3275_ or fig_511145_12_peg_662_b0632_VBIEscCol129921_0662_ or fig_511145_12_peg_866_b0839_VBIEscCol129921_0866_

6. Murein L,D-carboxypeptidase (murein5px4p) (periplasm) (MLDCP1App), EC 3.4.17.13
   H2O + Two disacharide linked murein units, pentapeptide crosslinked tetrapeptide (A2pm->D-ala) (middle of chain) => D-Alanyl-D-alanine + Two disacharide linked murein units, tripeptide crosslinked tetrapeptide (A2pm->D-ala) (middle of chain)  (periplasm)

7. Murein crosslinking transpeptidase 1B:(A2pm->A2pm) (periplasm) (MCTP1Bpp)
   Two linked disacharide pentapeptide murein units (uncrosslinked, middle of chain) => D-Alanyl-D-alanine + Two disacharide linked murein units, pentapeptide corsslinked tripeptide (A2pm->A2pm) (middle of chain)  (periplasm)
   Genes: fig_511145_12_peg_154_b0149_VBIEscCol129921_0154_ or fig_511145_12_peg_3489_b3396_VBIEscCol129921_3489_

8. Murein D,D-carboxypeptidase (murein5p5p) (periplasm) (MDDCP3pp), EC 3.4.16.4
   H2O + Two linked disacharide pentapeptide murein units (uncrosslinked, middle of chain) => D-Alanine + Two linked disacharide pentapeptide and tetrapeptide murein units (uncrosslinked, middle of chain)  (periplasm)
   Genes: fig_511145_12_peg_2087_b2010_VBIEscCol129921_2087_ or fig_511145_12_peg_3275_b3182_VBIEscCol129921_3275_ or fig_511145_12_peg_662_b0632_VBIEscCol129921_0662_ or fig_511145_12_peg_866_b0839_VBIEscCol129921_0866_

9. Murein D,D-carboxypeptidase (murein5p4p) (periplasm) (MDDCP4pp), EC 3.4.16.4
   H2O + Two linked disacharide pentapeptide and tetrapeptide murein units (uncrosslinked, middle of chain) => D-Alanine + Two linked disacharide tetrapeptide murein units (uncrosslinked, middle of chain)  (periplasm)
   Genes: fig_511145_12_peg_2087_b2010_VBIEscCol129921_2087_ or fig_511145_12_peg_3275_b3182_VBIEscCol129921_3275_ or fig_511145_12_peg_662_b0632_VBIEscCol129921_0662_ or fig_511145_12_peg_866_b0839_VBIEscCol129921_0866_

10. Murein polymerizing transglycosylase 2 (three linked units) (MPTG2)
   Two linked disacharide pentapeptide murein units (uncrosslinked, middle of chain) [periplasm] + Undecaprenyl-diphospho-N-acetylmuramoyl-(N-acetylglucosamine)-L-ala-D-glu-meso-2,6-diaminopimeloyl-D-ala-D-ala [cytosol] => H+ [cytosol] + Three linked disacharide pentapeptide murein units (uncrosslinked, middle of chain) [periplasm] + Undecaprenyl diphosphate [cytosol]
   Genes: fig_511145_12_peg_1111_b1069_VBIEscCol129921_1111_ or fig_511145_12_peg_154_b0149_VBIEscCol129921_0154_ or fig_511145_12_peg_2618_b2519_VBIEscCol129921_2618_ or fig_511145_12_peg_3302_b3208_VBIEscCol129921_3302_ or fig_511145_12_peg_3489_b3396_VBIEscCol129921_3489_ or (fig_511145_12_peg_1111_b1069_VBIEscCol129921_1111_ and fig_511145_12_peg_154_b0149_VBIEscCol129921_0154_) or (fig_511145_12_peg_1111_b1069_VBIEscCol129921_1111_ and fig_511145_12_peg_2618_b2519_VBIEscCol129921_2618_) or (fig_511145_12_peg_1111_b1069_VBIEscCol129921_1111_ and fig_511145_12_peg_3489_b3396_VBIEscCol129921_3489_)

11. Murein crosslinking transpeptidase 1A:(A2pm->D-ala) (periplasm) (MCTP2App)
   Three linked disacharide pentapeptide murein units (uncrosslinked, middle of chain) => 2 D-Alanine + Three disacharide linked murein units (pentapeptide crosslinked tetrapeptide (A2pm->D-ala) tetrapeptide corsslinked tetrapeptide (A2pm->D-ala)) (middle of chain)  (periplasm)
   Genes: fig_511145_12_peg_154_b0149_VBIEscCol129921_0154_ or fig_511145_12_peg_3489_b3396_VBIEscCol129921_3489_ or fig_511145_12_peg_666_b0635_VBIEscCol129921_0666_ or fig_511145_12_peg_88_b0084_VBIEscCol129921_0088_

12. Murein D,D-carboxypeptidase (murein5px4px4p) (periplasm) (MDDCP2pp), EC 3.4.16.4
   H2O + Three disacharide linked murein units (pentapeptide crosslinked tetrapeptide (A2pm->D-ala) tetrapeptide corsslinked tetrapeptide (A2pm->D-ala)) (middle of chain) => D-Alanine + Three disacharide linked murein units (tetrapeptide crosslinked tetrapeptide (A2pm->D-ala) & tetrapeptide corsslinked tetrapeptide (A2pm->D-ala)) (middle of chain)  (periplasm)
   Genes: fig_511145_12_peg_2087_b2010_VBIEscCol129921_2087_ or fig_511145_12_peg_3275_b3182_VBIEscCol129921_3275_ or fig_511145_12_peg_662_b0632_VBIEscCol129921_0662_ or fig_511145_12_peg_866_b0839_VBIEscCol129921_0866_

Genes: fig_511145_12_peg_154_b0149_VBIEscCol129921_0154_, fig_511145_12_peg_3489_b3396_VBIEscCol129921_3489_, fig_511145_12_peg_666_b0635_VBIEscCol129921_0666_, fig_511145_12_peg_88_b0084_VBIEscCol129921_0088_, fig_511145_12_peg_2087_b2010_VBIEscCol129921_2087_, fig_511145_12_peg_3275_b3182_VBIEscCol129921_3275_, fig_511145_12_peg_662_b0632_VBIEscCol129921_0662_, fig_511145_12_peg_866_b0839_VBIEscCol129921_0866_, fig_511145_12_peg_1111_b1069_VBIEscCol129921_1111_, fig_511145_12_peg_2618_b2519_VBIEscCol129921_2618_, fig_511145_12_peg_3302_b3208_VBIEscCol129921_3302_